Path2Models BMID000000141299: Glutathione metabolism
Organism: Mycoplasma putrefaciens (strain ATCC 15718 / NCTC 10155 / C30 KS-1 / KS-1)
2 reactions and 1 gene.
The model assigns no subsystems; reactions are grouped by the KEGG pathway of their KEGG reaction, so a group may be only a fragment of its pathway. Arrows are two-way because the pipeline did not curate directions.

- H2O + L-cysteinylglycine <=> glycine + L-cysteine zwitterion in the intracellular. L-cysteinylglycine dipeptidase (EC 3.4.11.1, 3.4.11.2, 3.4.11.23, 3.4.13.-, 3.4.13.18, 3.4.13.3), encoded by MPUT_0638. KEGG R00899.
- H2O + R-S-Cysteinylglycine <=> S-alkyl-L-cysteine + glycine in the intracellular. R04951 (EC 3.4.11.1, 3.4.11.2, 3.4.11.23, 3.4.13.-), encoded by MPUT_0638. KEGG R04951.